One subsystem of Path2Models BMID000000140368, a genome-scale metabolic model of Chlamydia trachomatis serovar B (strain TZ1A828/OT): 2 reactions.
The model assigns no subsystems; reactions are grouped by the KEGG pathway of their KEGG reaction, so a group may be only a fragment of its pathway. Arrows are two-way because the pipeline did not curate directions.

- Geranyl diphosphate + H2O <-> diphosphate(3-) + (S)-linalool in the intracellular. geranyl-diphosphate diphosphate-lyase [(3S)-linalool-forming] (EC 4.2.3.-, 4.2.3.25), no gene assigned.
- Geranyl diphosphate + H2O <-> diphosphate(3-) + (R)-linalool in the intracellular. geranyl-diphosphate diphosphate-lyase [(3R)-linalool-forming] (EC 4.2.3.26), no gene assigned.

Subsystem: Monoterpenoid biosynthesis